One subsystem of SRR9205575.asm1 (Gibbons-Lab/2021_microbiome_course_data), a genome-scale metabolic model of an organism or community that the file does not name: 8 reactions and 2 genes.
The model file names no subsystems; reactions are grouped by the subsystem or pathway that their identifiers have in BiGG, VMH, KEGG or MetaCyc, so a group may be only a fragment of its pathway.

reaction | equation | compartment | EC | gene rule | PMID
CHOLINE-SULFATASE-RXN | Choline sulfate + H2O => Choline + H+ + Sulfate | cytosol | 3.1.6.6 | k141_7_16 | -
Carnitine 3 dehydrogenase | L-Carnitine + NAD+ => 3 dehydrocarnitine + H+ + NADH | cytosol | - | - | -
3 oxoacid CoA transferase  Succinyl CoA dehydrocarnitine | 3 dehydrocarnitine + Succinyl-CoA => 3 dehydrocarnitine coenzyme A + Succinate | cytosol | - | - | -
Glycine betaine CoA C acetyltransferase | CoA + 3 dehydrocarnitine coenzyme A <=> Acetyl-CoA + Glycine betaine coenzyme A | cytosol | - | - | -
Glycine betaine CoA thioesterase | Glycine betaine coenzyme A + H2O => CoA + Glycine betaine + H+ | cytosol | - | - | -
Glycine betaine demethylase | Glycine betaine + H2O + O2 => N,N-Dimethylglycine + Formaldehyde + Hydrogen peroxide | cytosol | - | k141_68_228 | -
Dimethylglycine dehydrogenase | N,N-Dimethylglycine + H2O + NAD+ <=> Formaldehyde + H+ + NADH + Sarcosine | cytosol | - | - | -
Sarcosine oxidase  tetrahydrofolate dependent | O2 + Sarcosine + 5,6,7,8-Tetrahydrofolate => Glycine + Hydrogen peroxide + 5,10-Methylenetetrahydrofolate | cytosol | - | - | -

Genes: k141_7_16, k141_68_228

Subsystem: Alternate Carbon and Nitrogen source, Amines and Polyamines Metabolism